SRR9219822.asm1 (Gibbons-Lab/2021_microbiome_course_data): Glycolysis
Organism: an organism or community that the file does not name
4 reactions and 3 genes.
The model file names no subsystems; reactions are grouped by the subsystem or pathway that their identifiers have in BiGG, VMH, KEGG or MetaCyc, so a group may be only a fragment of its pathway.

1. Dehydrogluconokinase (2DHGLCK), EC 2.7.1.13
   2-Dehydro-D-gluconate + ATP + 2 H+ -> 6-Phospho-2-dehydro-D-gluconate + ADP  (cytosol)
   Genes: k141_74_6
   Rhea 10788, 10789; KEGG R02658; MetaNetX MNXR94789

2. Phosphogluconate 2 dehydrogenase (PGLCNDH), EC 1.1.1.43
   6-Phospho-2-dehydro-D-gluconate + Nicotinamide adenine dinucleotide phosphate - reduced <-> 6-Phospho-D-gluconate + 2 H+ + Nicotinamide adenine dinucleotide phosphate  (cytosol)
   Genes: k141_242_20
   Rhea 16817, 16818; KEGG R02034; MetaNetX MNXR102540

3. Gluconate 2 dehydrogenase  periplasm (GAD2ktpp)
   D-Gluconate [periplasm] + Ubiquinone-8 [cytosol] <-> 2-Dehydro-D-gluconate [periplasm] + Ubiquinol-8 [cytosol]

4. PDH2
   Coenzyme A + FMN C17H19N4O9P + H+ + Pyruvate -> Acetyl-CoA + CO2 + Reduced FMN  (cytosol)
   Genes: k141_235_7
   Rhea 44140, 44141; MetaNetX MNXR102426